Pathway: Histidine metabolism - Faecalibacterium prausnitzii L2-6
KEGG pathway fpr00340
Organism: Faecalibacterium prausnitzii L2-6 (Prokaryotes > Bacteria > Clostridia > Faecalibacterium)
Derived from the reference map by orthology, which does not show that the pathway is active here.
Class: Metabolism > Amino acid metabolism

Reactions
1-(5-Phospho-D-ribosyl)-ATP => Phosphoribosyl-AMP. 1-(5-Phospho-D-ribosyl)-ATP + H2O <=> Phosphoribosyl-AMP + Diphosphate (R04035, EC 3.6.1.31). Catalysed by phosphoribosyl-AMP cyclohydrolase / phosphoribosyl-ATP pyrophosphohydrolase: FP2_32060.
Phosphoribosyl-AMP => 5-(5-Phospho-D-ribosylaminoformimino)-1-(5-phosphoribosyl)-imidazole-4-carboxamide. Phosphoribosyl-AMP + H2O <=> 5-(5-Phospho-D-ribosylaminoformimino)-1-(5-phosphoribosyl)-imidazole-4-carboxamide (R04037, EC 3.5.4.19). Catalysed by phosphoribosyl-AMP cyclohydrolase / phosphoribosyl-ATP pyrophosphohydrolase: FP2_32060.
L-Histidinol phosphate => L-Histidinol. L-Histidinol phosphate + H2O <=> L-Histidinol + Orthophosphate (R03013, EC 3.1.3.15). Catalysed by histidinol-phosphatase (PHP family): FP2_18610, FP2_32050.
